AGORA2 Campylobacter coli 1957: Inositol phosphate metabolism
Organism: Campylobacter coli 1957
5 reactions and 6 genes.

- H2O + 1-phosphatidyl-1D-myo-inositol 3,4-bisphosphate(5-) -> 1-phosphatidyl-1D-myo-inositol 3-phosphate(3-) + phosphate in the cytosol. 1-Phosphatidyl-1D-Myo-Inositol-3, 4-Bisphosphate 4-Phosphohydrolase (EC 3.1.3.66), encoded by CCO65_RS04950.
- ATP + 1D-myo-inositol 1,4,5-trisphosphate(6-) -> ADP + H+ + 1D-myo-inositol 1,3,4,5-tetrakisphosphate(8-) in the cytosol. Inositol-1, 4, 5-Trisphosphate 3-Kinase, encoded by WP_002810521.1 or CCO65_RS07465.
- H2O + 1D-myo-Inositol 3,4-bisphosphate -> 1D-myo-inositol 3-phosphate(2-) + phosphate in the cytosol. Inositol-3, 4-Bisphosphate 4-Phosphatase (EC 3.1.3.66), encoded by CCO65_RS04950.
- H2O + myo-inositol hexakisphosphate(12-) <-> myo-inositol 1,3,4,5,6-pentakisphosphate(10-) + phosphate in the cytosol. myo-Inositol-hexakisphosphate 6-phosphohydrolase, encoded by CCO65_RS06775 or CCO65_RS08285.
- ATP + 1-phosphatidyl-1D-myo-inositol 4-phosphate(3-) <-> ADP + H+ + phosphatidylinositol 4,5-bisphosphate in the cytosol. ATP:1-phosphatidyl-1D-myo-inositol-4-phosphate 5-phosphotransferase, encoded by FOC43_RS05530 [WP_002778323.1].